Pentose phosphate pathway in Lacticaseibacillus camelliae DSM 22697 = JCM 13995
Subsystem of Lactobacillus camelliae DSM 22697 = JCM 13995 (Tjmoutinho/Lactobacillus), a genome-scale metabolic model of Lacticaseibacillus camelliae DSM 22697 = JCM 13995. It holds 12 reactions and 30 genes.
The model file names no subsystems; reactions are grouped by the subsystem or pathway that their identifiers have in BiGG, VMH, KEGG or MetaCyc, so a group may be only a fragment of its pathway.

1. ATP:2-dehydro-3-deoxy-D-gluconate 6-phosphotransferase, EC 2.7.1.178, 2.7.1.45
   ATP + 2-keto-3-deoxygluconate <=> ADP + H+ + 2-Keto-3-deoxy-6-phosphogluconate  (cytosol)
   Genes: 1423730_._3_._peg_._3450

2. 2-dehydro-3-deoxy-D-gluconate-6-phosphate D-glyceraldehyde-3-phosphate-lyase, EC 4.1.2.-, 4.1.2.14
   2-Keto-3-deoxy-6-phosphogluconate <=> Pyruvate + Glyceraldehyde3-phosphate  (cytosol)
   Genes: 1423730_._3_._peg_._1920 and 1423730_._3_._peg_._1920

3. 2-deoxy-D-ribose-5-phosphate acetaldehyde-lyase (D-glyceraldehyde-3-phosphate-forming), EC 4.1.2.4
   deoxyribose-5-phosphate <=> Acetaldehyde + Glyceraldehyde3-phosphate  (cytosol)
   Genes: 1423730_._3_._peg_._2319 or 1423730_._3_._peg_._3228 or 1423730_._3_._peg_._3229

4. 2-Deoxy-D-ribose 1-phosphate 1,5-phosphomutase, EC 5.4.2.7
   deoxyribose-1-phosphate <=> deoxyribose-5-phosphate  (cytosol)
   Genes: 1423730_._3_._peg_._3230 or 1423730_._3_._peg_._3231

5. ATP:D-Gluconate 6-phosphotransferase, EC 2.7.1.12
   ATP + GLCN <=> ADP + H+ + 6-Phospho-D-gluconate  (cytosol)
   Genes: (1423730_._3_._peg_._3250 or 1423730_._3_._peg_._3429) or (1423730_._3_._peg_._3250 or 1423730_._3_._peg_._3429)

6. 6-Phospho-D-gluconate:NADP+ 2-oxidoreductase (decarboxylating), EC 1.1.1.351, 1.1.1.44
   NADP + 6-Phospho-D-gluconate => NADPH + CO2 + D-Ribulose5-phosphate  (cytosol)
   Genes: 1423730_._3_._peg_._2134 or 1423730_._3_._peg_._2135 or 1423730_._3_._peg_._2136

7. D-Ribulose-5-phosphate 3-epimerase, EC 5.1.3.1
   D-Ribulose5-phosphate <=> D-Xylulose5-phosphate  (cytosol)
   Genes: 1423730_._3_._peg_._1540 or 1423730_._3_._peg_._2320

8. D-Xylulose 5-phosphate D-glyceraldehyde-3-phosphate-lyase (adding phosphate; acetyl-phosphate-forming), EC 4.1.2.22, 4.1.2.9
   Phosphate + D-Xylulose5-phosphate => H2O + Glyceraldehyde3-phosphate + Acetylphosphate  (cytosol)
   Genes: 1423730_._3_._peg_._1077 or 1423730_._3_._peg_._2321 or 1423730_._3_._peg_._2322 or 1423730_._3_._peg_._2323 or 1423730_._3_._peg_._2507 or 1423730_._3_._peg_._2508 or 1423730_._3_._peg_._2509

9. beta-D-Glucose-6-phosphate:NADP+ 1-oxoreductase, EC 1.1.1.49
   NADP + beta-D-Glucose 6-phosphate <=> NADPH + H+ + 6-phospho-D-glucono-1-5-lactone  (cytosol)
   Genes: 1423730_._3_._peg_._1323 or 1423730_._3_._peg_._1324

10. 6-Phospho-D-glucono-1,5-lactone lactonohydrolase, EC 3.1.1.31
   H2O + 6-phospho-D-glucono-1-5-lactone => H+ + 6-Phospho-D-gluconate  (cytosol)
   Genes: 1423730_._3_._peg_._1284

11. D-Ribose 1,5-phosphomutase, EC 5.4.2.2, 5.4.2.7
   Ribose 1-phosphate <=> ribose-5-phosphate  (cytosol)
   Genes: (1423730_._3_._peg_._3230 or 1423730_._3_._peg_._3231) or (1423730_._3_._peg_._1608 or 1423730_._3_._peg_._1855 or 1423730_._3_._peg_._1856 or 1423730_._3_._peg_._499)

12. ATP:D-ribose-5-phosphate diphosphotransferase, EC 2.7.6.1
   ATP + ribose-5-phosphate <=> AMP + H+ + PRPP  (cytosol)
   Genes: 1423730_._3_._peg_._1127 or 1423730_._3_._peg_._550